One subsystem of Path2Models BMID000000141486, a genome-scale metabolic model of Methanothermobacter marburgensis (strain DSM 2133 / 14651 / NBRC 100331 / OCM 82 / Marburg): 7 reactions and 2 genes.
The model assigns no subsystems; reactions are grouped by the KEGG pathway of their KEGG reaction, so a group may be only a fragment of its pathway. Arrows are two-way because the pipeline did not curate directions.

- 2 Geranylgeranyl diphosphate <=> diphosphate(3-) + (1R,2R,3R)-prephytoene diphosphate in the intracellular. Geranylgeranyl-diphosphate:geranylgeranyl-diphosphate geranylgeranyltransferase (EC 2.5.1.32, 2.5.1.99), encoded by MTBMA_RS01870.
- diphosphate(3-) + 15-cis-phytoene <=> (1R,2R,3R)-prephytoene diphosphate in the intracellular. prephytoene diphosphate:geranylgeranyl-diphosphate geranylgeranyltransferase (EC 2.5.1.32), encoded by MTBMA_RS01870.
- diphosphate(3-) + all-trans-phytoene <=> (1R,2R,3R)-prephytoene diphosphate in the intracellular. prephytoene diphosphate:geranylgeranyl-diphosphate geranylgeranyltransferase (EC 2.5.1.32, 2.5.1.99), encoded by MTBMA_RS01870.
- 15-cis-phytoene + an oxidized electron acceptor <=> all-trans-phytofluene + AH2 in the intracellular. 15-cis-phytoene:acceptor oxidoreductase (EC 1.3.99.-, 1.3.99.28, 1.3.99.29, 1.3.99.30, 1.3.99.31), encoded by MTBMA_RS01865.
- all-trans-zeta-carotene + AH2 <=> all-trans-phytofluene + an oxidized electron acceptor in the intracellular. 15-cis-phytoene:acceptor oxidoreductase (EC 1.3.5.5, 1.3.99.-, 1.3.99.28, 1.3.99.29, 1.3.99.30, 1.3.99.31), encoded by MTBMA_RS01865.
- 2 H2O + lycopene + an oxidized electron acceptor <=> AH2 + dioxygen + neurosporene in the intracellular. Neurosporene, hydrogen-donor:oxygen oxidoreductase (EC 1.3.5.6, 1.3.99.26, 1.3.99.30, 1.3.99.31), encoded by MTBMA_RS01865.
- 2 H2O + an oxidized electron acceptor + neurosporene <=> all-trans-zeta-carotene + AH2 + dioxygen in the intracellular. zeta-Carotene, hydrogen-donor:oxygen oxidoreductase (EC 1.3.5.6, 1.3.99.26, 1.3.99.28, 1.3.99.30, 1.3.99.31), encoded by MTBMA_RS01865.

Genes: MTBMA_RS01870, MTBMA_RS01865

Subsystem: Carotenoid biosynthesis